One subsystem of Path2Models BMID000000140215, a genome-scale metabolic model of Streptococcus equi subsp. equi (strain 4047): 19 reactions and 20 genes.
The model assigns no subsystems; reactions are grouped by the KEGG pathway of their KEGG reaction, so a group may be only a fragment of its pathway. Arrows are two-way because the pipeline did not curate directions.

1. alpha-D-Glucose 6-phosphate ketol-isomerase, EC 5.3.1.9
   beta-D-fructofuranose 6-phosphate(2-) <-> alpha-D-glucose 6-phosphate(2-)  (intracellular)
   Genes: SEQ_0287

2. alpha-D-Glucose 1-phosphate 1,6-phosphomutase, EC 5.4.2.10, 5.4.2.2, 5.4.2.5, 5.4.2.6, 5.4.2.8
   alpha-D-glucose 6-phosphate(2-) <-> alpha-D-glucose 1-phosphate(2-)  (intracellular)
   Genes: SEQ_1067

3. UTP:alpha-D-glucose-1-phosphate uridylyltransferase, EC 2.7.7.9
   H(+) + diphosphate(3-) + UDP-D-glucose(2-) <-> H(+) + UTP (3-) + alpha-D-glucose 1-phosphate(2-)  (intracellular)
   Genes: SEQ_0271a or SEQ_0289a

4. ATP:alpha-D-glucose-1-phosphate adenylyltransferase, EC 2.7.7.27
   H(+) + ATP + alpha-D-glucose 1-phosphate(2-) <-> diphosphate(3-) + ADP-D-glucose  (intracellular)
   Genes: SEQ_0911 or SEQ_0912

5. ADP-glucose:1,4-alpha-D-glucan 4-alpha-D-glucosyltransferase, EC 2.4.1.21
   linear maltodextrin + ADP <-> ADP-D-glucose + linear maltodextrin  (intracellular)
   Genes: SEQ_0913

6. 1,4-alpha-D-Glucan:orthophosphate alpha-D-glucosyltransferase, EC 2.4.1.1
   linear maltodextrin + alpha-D-glucose 1-phosphate(2-) <-> starch + phosphate  (intracellular)
   Genes: SEQ_0914 or SEQ_1435

7. 1,4-alpha-D-Glucan glucanohydrolase, EC 3.2.1.1
   starch <-> starch + H2O  (intracellular)
   Genes: SEQ_1595 or SEQ_1949

8. 1,4-alpha-D-Glucan:1,4-alpha-D-glucan 4-alpha-D-glycosyltransferase, EC 2.4.1.25
   maltose <-> D-glucopyranose + linear maltodextrin  (intracellular)
   Genes: SEQ_1436

9. ATP:alpha-D-glucose 6-phosphotransferase, EC 2.7.1.1, 2.7.1.2
   H(+) + alpha-D-glucose 6-phosphate(2-) + ADP <-> ATP + alpha-D-glucose  (intracellular)
   Genes: SEQ_0613

10. sucrose alpha-glucohydrolase, EC 3.2.1.20, 3.2.1.21, 3.2.1.22, 3.2.1.26, 3.2.1.48
   sucrose + H2O <-> beta-D-fructofuranose + alpha-D-glucose  (intracellular)
   Genes: SEQ_0430

11. maltose glucohydrolase, EC 3.2.1.20
   maltose + H2O <-> 2 alpha-D-glucose  (intracellular)
   Genes: SEQ_1436

12. alpha-D-Glucose 6-phosphate phosphohydrolase, EC 3.1.3.9
   H2O + alpha-D-glucose 6-phosphate(2-) <-> phosphate + alpha-D-glucose  (intracellular)
   Genes: SEQ_0613

13. ATP:D-fructose 6-phosphotransferase, EC 2.7.1.1, 2.7.1.4
   H(+) + ADP + beta-D-fructofuranose 6-phosphate(2-) <-> beta-D-fructofuranose + ATP  (intracellular)
   Genes: SEQ_0433

14. Sucrose 6-phosphate fructohydrolase, EC 3.2.1.26, 3.2.1.-
   H2O + Sucrose 6-phosphate <-> beta-D-fructofuranose + alpha-D-glucose 6-phosphate(2-)  (intracellular)
   Genes: SEQ_0430

15. beta-D-glucuronoside glucuronosohydrolase, EC 3.2.1.31
   acceptor beta-D-glucuronoside + H2O <-> D-glucopyranuronate + a primary alcohol  (intracellular)
   Genes: SEQ_0713

16. UDP-glucose:NAD+ 6-oxidoreductase, EC 1.1.1.22
   H2O + UDP-D-glucose(2-) + 2 NAD(+) <-> 3 H(+) + 2 NADH(2-) + UDP-alpha-D-glucuronate(3-)  (intracellular)
   Genes: SEQ_0270

17. protein-Npi-phospho-L-histidine:sugar phosphotransferase, EC 2.7.1.69
   2 H(+) + Sucrose 6-phosphate + Protein histidine <-> sucrose + Protein N(pi)-phospho-L-histidine  (intracellular)
   Genes: SEQ_0431

18. R02780, EC 2.7.1.69
   2 H(+) + alpha,alpha-trehalose 6-phosphate(2-) + Protein histidine <-> alpha,alpha-trehalose + Protein N(pi)-phospho-L-histidine  (intracellular)
   Genes: SEQ_0317 or SEQ_2021

19. Protein-N(pai)-phosphohistidine:sugar N(pai)-phosphotransferase, EC 2.7.1.69
   2 H(+) + maltose 6'-phosphate(2-) + Protein histidine <-> maltose + Protein N(pi)-phospho-L-histidine  (intracellular)
   Genes: SEQ_0317 or SEQ_2021

Genes: SEQ_0287, SEQ_1067, SEQ_0613, SEQ_0713, SEQ_0271a, SEQ_0289a, SEQ_0270, SEQ_0433, SEQ_0430, SEQ_0431, SEQ_0911, SEQ_0912, SEQ_1595, SEQ_1949, SEQ_0914, SEQ_1435, SEQ_1436, SEQ_0913, SEQ_0317, SEQ_2021

Subsystem: Starch and sucrose metabolism